Cardiolipin Biosynthesis CL(16:0/17:0/17:0/18:2(9Z,11Z)) (SMP0301806)

Organism: Mus musculus
Category: Metabolite Pathway / Metabolic

Summary:
Cardiolipin (CL) is an important component of the inner mitochondrial membrane where it constitutes about 20% of the total lipid composition. It is essential for the optimal function of numerous enzymes that are involved in mitochondrial energy metabolism (Wikipedia). Cardiolipin biosynthesis occurs mainly in the mitochondria, but there also exists an alternative synthesis route for CDP-diacylglycerol that takes place in the endoplasmic reticulum. This second route may supplement this pathway. All membrane-localized enzymes are coloured dark green in the image. First, dihydroxyacetone phosphate (or glycerone phosphate) from glycolysis is used by the cytosolic enzyme glycerol-3-phosphate dehydrogenase [NAD(+)] to synthesize sn-glycerol 3-phosphate. Second, the mitochondrial outer membrane enzyme glycerol-3-phosphate acyltransferase esterifies an acyl-group to the sn-1 position of sn-glycerol 3-phosphate to form 1-acyl-sn-glycerol 3-phosphate (lysophosphatidic acid or LPA). Third, the enzyme 1-acyl-sn-glycerol-3-phosphate acyltransferase converts LPA into phosphatidic acid (PA or 1,2-diacyl-sn-glycerol 3-phosphate) by esterifying an acyl-group to the sn-2 position of the glycerol backbone. PA is then transferred to the inner mitochondrial membrane to continue cardiolipin synthesis. Fourth, magnesium-dependent phosphatidate cytidylyltransferase catalyzes the conversion of PA into CDP-diacylglycerol. Fifth, CDP-diacylglycerol--glycerol-3-phosphate 3-phosphatidyltransferase synthesizes phosphatidylglycerophosphate (PGP). Sixth, phosphatidylglycerophosphatase and protein-tyrosine phosphatase dephosphorylates PGP to form phosphatidylglycerol (PG). Last, cardiolipin synthase catalyzes the synthesis of cardiolipin by transferring a phosphatidyl group from a second CDP-diacylglycerol to PG. It requires a divalent metal cation cofactor.

Reactions among these elements:
1. Dihydroxyacetone phosphate + NADH => Glycerol 3-phosphate + NAD; enzyme: Glycerol-3-phosphate dehydrogenase [NAD(+)], cytoplasmic (Gpd1)

Proteins:
Glycerol-3-phosphate dehydrogenase [NAD(+)], cytoplasmic (Gpd1, P13707); Glycerol-3-phosphate dehydrogenase [NAD(+)], cytoplasmic (Gpd1, Q5DTS5); 1-Acyl-sn-glycerol-3-phosphate acyltransferase epsilon (Agpat5, Q9D1E8); 1-acyl-sn-glycerol-3-phosphate acyltransferase epsilon (Agpat5, Q8CGN6); Phosphatidate cytidylyltransferase 2 (Cds2, Q99L43); Phosphatidate cytidylyltransferase 2 (Cds2, Q6NSU1); CDP-diacylglycerol--glycerol-3-phosphate 3-phosphatidyltransferase, mitochondrial (Pgs1, Q8BHF7); CDP-diacylglycerol--glycerol-3-phosphate 3-phosphatidyltransferase, mitochondrial (Pgs1, Q8R4R7); Phosphatidylglycerophosphatase and protein-tyrosine phosphatase 1 (Ptpmt1, Q66GT5); Phosphatidylglycerophosphatase and protein-tyrosine phosphatase 1 (Ptpmt1, Q9D622); Glycerol-3-phosphate acyltransferase; Cardiolipin synthase

Genes in the diagram:
Gpam, Crls1

Metabolites:
CDP-DG(14:0/14:0); CDP-DG(16:0/14:0); Coenzyme A; Cytidine monophosphate; Cytidine triphosphate; Dihydroxyacetone phosphate; Glycerol 3-phosphate; Hydrogen Ion; LysoPA(16:0/0:0); NAD; NADH; Oleoyl-CoA; PA(16:0/14:0); PG(16:0/16:0); PGP(16:0/14:0); Phosphate; Pyrophosphate; Tetradecanoyl-CoA ; Water

References:
PMID 3027100, PMID 3755721, PMID 3015943, PMID 1721057, PMID 16682971, PMID 16141072